tunicamycin biosynthesis in an organism or community that the file does not name
Subsystem of Borkfalkia_sp904373255_corn_gapFilled_adapted (ParkinsonLab/Chicken_microbiome), a genome-scale metabolic model of an organism or community that the file does not name. It holds 15 reactions and 1 gene.

reaction | equation | compartment | EC | gene rule | PMID
NAD+ phosphohydrolase | H2O + NAD → 2 H+ + AMP + Nicotinamide ribonucleotide | cytosol | 3.6.1.23, 3.6.1.9, 3.6.1.19 | k141_134_9792_11186 | -
FAD nucleotidohydrolase | H2O + FAD → 2 H+ + AMP + FMN | cytosol | 3.6.1.23, 3.6.1.9, 3.6.1.19 | k141_134_9792_11186 | -
UDP-glucose glucophosphohydrolase | H2O + UDP-glucose → 2 H+ + UMP + Glucose-1-phosphate | cytosol | 3.6.1.23, 3.6.1.9, 3.6.1.19 | k141_134_9792_11186 | -
GTP diphosphohydrolase (diphosphate-forming) | H2O + GTP → 2 H+ + PPi + GMP | cytosol | 3.6.1.23, 3.6.1.9, 3.6.1.19 | k141_134_9792_11186 | -
3'-phosphoadenylyl-sulfate sulfohydrolase | H2O + 3-phosphoadenylylsulfate → 2 H+ + Adenosine 3-5-bisphosphate + Sulfate | cytosol | 3.6.1.23, 3.6.1.9, 3.6.1.19 | k141_134_9792_11186 | -
Uridine triphosphate pyrophosphohydrolase | H2O + UTP → 2 H+ + PPi + UMP | cytosol | 3.6.1.23, 3.6.1.9, 3.6.1.19 | k141_134_9792_11186 | -
Inosine 5'-triphosphate pyrophosphohydrolase | H2O + ITP → 2 H+ + PPi + IMP | cytosol | 3.6.1.23, 3.6.1.9, 3.6.1.19 | k141_134_9792_11186 | -
2'-Deoxyguanosine 5'-triphosphate diphosphohydrolase | H2O + dGTP → 2 H+ + PPi + dGMP | cytosol | 3.6.1.23, 3.6.1.9, 3.6.1.19 | k141_134_9792_11186 | -
dUTP nucleotidohydrolase | H2O + dUTP → 2 H+ + PPi + dUMP | cytosol | 3.6.1.23, 3.6.1.9, 3.6.1.19 | k141_134_9792_11186 | -
XTP pyrophosphohydrolase | H2O + XTP → 2 H+ + PPi + XMP | cytosol | 3.6.1.23, 3.6.1.9, 3.6.1.19 | k141_134_9792_11186 | -
Deamino-NAD+ nucleotidohydrolase | H2O + Deamido-NAD → 2 H+ + AMP + Nicotinate ribonucleotide | cytosol | 3.6.1.23, 3.6.1.9, 3.6.1.19 | k141_134_9792_11186 | -
Dephospho-CoA nucleotidohydrolase | H2O + Dephospho-CoA → 2 H+ + AMP + Phosphopantetheine | cytosol | 3.6.1.23, 3.6.1.9, 3.6.1.19 | k141_134_9792_11186 | -
2'-Deoxyinosine-5'-triphosphate pyrophosphohydrolase | H2O + dITP → 2 H+ + PPi + dIMP | cytosol | 3.6.1.23, 3.6.1.9, 3.6.1.19 | k141_134_9792_11186 | -
Dinucleotide nucleotidohydrolase | H2O + Dinucleotide → 2 Mononucleotide | cytosol | 3.6.1.23, 3.6.1.9, 3.6.1.19 | k141_134_9792_11186 | -
inosine triphosphate pyrophosphatase | H2O + 6-Thioinosine-5'-triphosphate → H+ + PPi + 6-Thioinosine 5'-monophosphate | cytosol | 3.6.1.23, 3.6.1.9, 3.6.1.19 | k141_134_9792_11186 | -